Thiamine metabolism in Caenorhabditis elegans
Subsystem of Caenorhabditis_elegans_metabolic_network_model_iCEL1273 (LewisLabUCSD/celegans_reconciliation), a genome-scale metabolic model of Caenorhabditis elegans. It holds 3 reactions and 1 gene.

1. ATP:thiamine diphosphotransferase
   ATP + Thiamin => AMP + H+ + Thiamine diphosphate  (cytosol)
   Genes: tpk-1

Boundary reactions, cytosol, leaves the system: Thiamine diphosphate.

Boundary reactions, mitochondria, leaves the system: Thiamine diphosphate.